De Novo Triacylglycerol Biosynthesis TG(22:0/22:5(7Z,10Z,13Z,16Z,19Z)/22:5(7Z,10Z,13Z,16Z,19Z)) (SMP0092295, PW093316)

Organism: Rattus norvegicus
Category: Metabolic

Description
A triglyceride (TG, triacylglycerol, TAG, or triacylglyceride) is an ester derived from glycerol and three fatty acids. Triglycerides are the main constituents of body fat in humans and other animals, as well as vegetable fat. They are also present in the blood to enable the bidirectional transference of adipose fat and blood glucose from the liver, and are a major component of human skin oils (Wikipedia). De novo biosynthesis of triglycerides is also known as the phosphatidic acid pathway, and it is mainly associated with the liver and adipose tissue. All membrane-localized enzymes are coloured dark green in the image. First, dihydroxyacetone phosphate (or glycerone phosphate) from glycolysis is used by the cytosolic enzyme glycerol-3-phosphate dehydrogenase [NAD(+)] to synthesize sn-glycerol 3-phosphate. Second, the mitochondrial outer membrane enzyme glycerol-3-phosphate acyltransferase esterifies an acyl-group to the sn-1 position of sn-glycerol 3-phosphate to form 1-acyl-sn-glycerol 3-phosphate (lysophosphatidic acid or LPA). The next three steps are localized to the endoplasmic reticulum membrane. The enzyme 1-acyl-sn-glycerol-3-phosphate acyltransferase converts LPA into phosphatidic acid (1,2-diacyl-sn-glycerol 3-phosphate) by esterifying an acyl-group to the sn-2 position of the glycerol backbone. Next, magnesium-dependent phosphatidate phosphatase catalyzes the conversion of phosphatidic acid into diacylglycerol. Last, the enzyme diacylglycerol O-acyltransferase synthesizes triacylglycerol from diacylglycerol and a fatty acyl-CoA.

Steps
1. NADH + Dihydroxyacetone phosphate + Hydrogen Ion => NAD + Glycerol 3-phosphate; catalyst: Glycerol-3-phosphate dehydrogenase [NAD(+)], cytoplasmic (Gpd1l)
2. Docosanoyl-CoA + Glycerol 3-phosphate => Coenzyme A + LPA(22:0/0:0); catalyst: Glycerol-3-phosphate acyltransferase 2, mitochondrial (Gpat2)
3. Transport: LPA(22:0/0:0) [Mitochondrial Outer Membrane] => LPA(22:0/0:0) [Endoplasmic Reticulum Membrane]
4. Clupanodonoyl-CoA + LPA(22:0/0:0) => Coenzyme A + PA(22:0/22:5(7Z,10Z,13Z,16Z,19Z)); catalyst: 1-acylglycerol-3-phosphate O-acyltransferase 1
5. Water + PA(22:0/22:5(7Z,10Z,13Z,16Z,19Z)) => DG(22:0/22:5(7Z,10Z,13Z,16Z,19Z)/0:0) + Phosphate; catalyst: Lipin 2
6. Clupanodonoyl-CoA + DG(22:0/22:5(7Z,10Z,13Z,16Z,19Z)/0:0) => Coenzyme A + TG(22:0/22:5(7Z,10Z,13Z,16Z,19Z)/22:5(7Z,10Z,13Z,16Z,19Z)); catalyst: Diacylglycerol O-acyltransferase (Dgat1)

Linked pathways
Glycolysis via Dihydroxyacetone phosphate

Proteins
Glycerol-3-phosphate dehydrogenase [NAD(+)] (Gpd1l, D3ZAP9); Glycerol-3-phosphate acyltransferase 2, mitochondrial (Gpat2, D3ZI76); 1-acylglycerol-3-phosphate O-acyltransferase 1; Lipin 2; Diacylglycerol O-acyltransferase 1 (Dgat1, Q9ERM3)

Metabolites
Clupanodonoyl-CoA; Coenzyme A; DG(22:0/22:5(7Z,10Z,13Z,16Z,19Z)/0:0); Dihydroxyacetone phosphate; Docosanoyl-CoA; Glycerol 3-phosphate; Hydrogen Ion; LPA(22:0/0:0); NAD; NADH; PA(22:0/22:5(7Z,10Z,13Z,16Z,19Z)); Phosphate; TG(22:0/22:5(7Z,10Z,13Z,16Z,19Z)/22:5(7Z,10Z,13Z,16Z,19Z)); Water